EMBL GEMs Staphylococcus saprophyticus subsp saprophyticus ATCC 15305: Murein Biosynthesis
Organism: Staphylococcus saprophyticus subsp saprophyticus ATCC 15305
4 reactions and 3 genes.
The model file names no subsystems; reactions are grouped by the subsystem or pathway that their identifiers have in BiGG, VMH, KEGG or MetaCyc, so a group may be only a fragment of its pathway.

1. Murein polymerizing transglycosylase (MPTG)
   2 Undecaprenyl-diphospho-N-acetylmuramoyl-(N-acetylglucosamine)-L-ala-D-glu-meso-2,6-diaminopimeloyl-D-ala-D-ala [cytosol] -> 2 H+ [cytosol] + 2 Undecaprenyl diphosphate [cytosol] + Two linked disacharide pentapeptide murein units (uncrosslinked, middle of chain) [periplasm]
   Genes: WP_011302787.1 or WP_011302878.1 or WP_011303327.1

2. Murein D,D-carboxypeptidase (murein5p5p) (periplasm) (MDDCP3pp), EC 3.4.16.4
   H2O + Two linked disacharide pentapeptide murein units (uncrosslinked, middle of chain) -> D-Alanine + Two linked disacharide pentapeptide and tetrapeptide murein units (uncrosslinked, middle of chain)  (periplasm)

3. Murein D,D-carboxypeptidase (murein5p4p) (periplasm) (MDDCP4pp), EC 3.4.16.4
   H2O + Two linked disacharide pentapeptide and tetrapeptide murein units (uncrosslinked, middle of chain) -> D-Alanine + Two linked disacharide tetrapeptide murein units (uncrosslinked, middle of chain)  (periplasm)

4. Murein L,D-carboxypeptidase (murein4p4p) (periplasm) (MLDCP1Bpp), EC 3.4.17.13
   H2O + Two linked disacharide tetrapeptide murein units (uncrosslinked, middle of chain) -> D-Alanine + Two linked disacharide tetrapeptide and tripeptide murein units (uncrosslinked, middle of chain)  (periplasm)

Genes: WP_011302787.1, WP_011302878.1, WP_011303327.1